Pathway: Biosynthesis of nucleotide sugars - Campylobacter sp. GTC17093
KEGG pathway camq01250
Organism: Campylobacter sp. GTC17093
Genes are placed on KEGG's reference pathway by orthology. The organism may not use every step.
Only part of this genome's gene assignments is listed here.
Class: Pathway map

UDP-GlcNAc biosynthesis, prokaryotes, Fru-6P => UDP-GlcNAc (module M00909, complete in this genome)
1. D-Fructose 6-phosphate => D-Glucosamine 6-phosphate. Reaction R00768.
2. D-Glucosamine 6-phosphate => alpha-D-Glucosamine 1-phosphate. Reaction R02060.
3. alpha-D-Glucosamine 1-phosphate => N-Acetyl-alpha-D-glucosamine 1-phosphate. Acetyl-CoA + alpha-D-Glucosamine 1-phosphate <=> CoA + N-Acetyl-alpha-D-glucosamine 1-phosphate (R05332, EC 2.3.1.157). Catalysed by bifunctional UDP-N-acetylglucosamine pyrophosphorylase / glucosamine-1-phosphate N-acetyltransferase: glmU (GTC17093_15620).
4. N-Acetyl-alpha-D-glucosamine 1-phosphate => UDP-N-acetyl-alpha-D-glucosamine. UTP + N-Acetyl-alpha-D-glucosamine 1-phosphate <=> Diphosphate + UDP-N-acetyl-alpha-D-glucosamine (R00416, EC 2.7.7.23). Catalysed by bifunctional UDP-N-acetylglucosamine pyrophosphorylase / glucosamine-1-phosphate N-acetyltransferase: glmU.

Further reactions
UDP-glucose <=> UDP-alpha-D-galactose (R00291, EC 5.1.3.2). Catalysed by UDP-glucose 4-epimerase: galE (GTC17093_15150).

Modules complete in this genome
UDP-GlcNAc biosynthesis, prokaryotes, Fru-6P => UDP-GlcNAc (M00909)
